fatty acid elongation -- saturated in an organism or community that the file does not name
Subsystem of EctoFastaAA_SEED_model (natJimenez/eukaryo_methods), a genome-scale metabolic model of an organism or community that the file does not name. It holds 6 reactions and 3 genes.
The model file names no subsystems; reactions are grouped by the subsystem or pathway that their identifiers have in BiGG, VMH, KEGG or MetaCyc, so a group may be only a fragment of its pathway.

1. beta hydroxybutyryl acyl carrier protein dehydrase d0, EC 4.2.1.58
   Beta-3-hydroxybutyryl-ACPs -> H2O + Crotonyl-ACPs  (stroma_0)
   Genes: CBN74882.1 or CBJ32128.1

2. (3R)-3-hydroxyoctanoyl-[acyl-carrier protein] hydro-lyase (oct-2-enoyl-[acyl-carrier protein]-forming), EC 4.2.1.59
   3-Hydroxy-octanoyl-ACPs <-> H2O + (2E)-Octenoyl-[acp]  (stroma_0)
   Genes: CBN74882.1 or CBJ32128.1

3. 3-oxo-cis-vaccenoyl-[acyl-carrier protein] reductase, EC 1.1.1.100
   NADP + (R)-3-hydroxy-cis-vacc-11-enoyl-[acp] <-> NADPH + H+ + 3-oxo-cis-vaccenoyl-ACPs  (stroma_0)
   Genes: CBJ48414.1

4. 3-hydroxy-cis-vaccenoyl-[acyl-carrier protein] dehydratase, EC 4.2.1.61
   (R)-3-hydroxy-cis-vacc-11-enoyl-[acp] -> H2O + a ( 2-trans-11-cis)-octadeca-2,11-dienoyl-[acyl-carrier protein]  (stroma_0)
   Genes: CBN74882.1 or CBJ32128.1

5. 3-oxo-stearoyl-[acyl-carrier protein] reductase, EC 1.1.1.100
   NADP + O-(S-3R-hydroxyoctadecanoylpantetheine-4'-phosphoryl)-L-serine residue <-> NADPH + H+ + 3-Oxostearoyl-[acp]  (stroma_0)
   Genes: CBJ48414.1

6. 3-hydroxystearoyl-[acyl-carrier protein] dehydratase, EC 4.2.1.59
   O-(S-3R-hydroxyoctadecanoylpantetheine-4'-phosphoryl)-L-serine residue <-> H2O + (2E)-Octadecenoyl-[acp]  (stroma_0)
   Genes: CBJ32128.1 or CBN74882.1